One subsystem of SRR9206111.asm1 (Gibbons-Lab/2021_microbiome_course_data), a genome-scale metabolic model of an organism or community that the file does not name: 9 reactions and 5 genes.
The model file names no subsystems; reactions are grouped by the subsystem or pathway that their identifiers have in BiGG, VMH, KEGG or MetaCyc, so a group may be only a fragment of its pathway.

reaction | equation | compartment | EC | gene rule | PMID
L-aminoadipate-semialdehyde dehydrogenase (NADH) | L 2 Aminoadipate 6 semialdehyde + H2O + NAD+ -> L 2 Aminoadipate + 2 H+ + NADH | cytosol | 1.2.1.31 | - | -
2 aminoadipate transaminase | 2 Oxoadipate + L-Glutamate <-> L 2 Aminoadipate + 2-Oxoglutarate | cytosol | 2.6.1.39 | k141_1172_299 or k141_371_14 | -
5-aminopentanoate:2-oxoglutarate aminotransferase | 5-Aminopentanoate + 2-Oxoglutarate <-> L-Glutamate + 5-Oxopentanoate | cytosol | 2.6.1.48 | k141_371_48 | -
Glutarate-semialdehyde:NAD+ oxidoreductase | H2O + NAD+ + 5-Oxopentanoate <-> Glutarate + 2 H+ + NADH | cytosol | 1.2.1.20 | - | -
Glutaryl-CoA synthetase | ATP + CoA + Glutarate -> ADP + Glutaryl-CoA mitochondria + Phosphate | cytosol | 6.2.1.6 | k141_784_12 | -
Glutaryl CoAdihydrolipoamide S succinyltransferase | S-Glutaryldihydrolipoamide + CoA <-> Dihydrolipoamide + Glutaryl-CoA mitochondria | cytosol | 2.3.1.61 | k141_1172_330 | -
Cadaverine aminotranferase | 1,5-Diaminopentane + 2-Oxoglutarate -> L-Glutamate + H2O + H+ + Piperideine | cytosol | - | - | -
Piperideine dehydrogenase | 2 H2O + NAD+ + Piperideine -> 5-Aminopentanoate + H+ + NADH | cytosol | 1.5.1 | - | -
2 Oxoadipatelipoamde 2 oxidoreductase decarboxylating and acceptor succinylating | 2 Oxoadipate + H+ + Lipoamide -> S-Glutaryldihydrolipoamide + CO2 | cytosol | 1.2.4.2 | k141_1172_330 | -

Subsystem: Lysine metabolism